Glycerophospholipid metabolism in Shewanella sediminis (strain HAW-EB3)
Subsystem of Path2Models BMID000000140205, a genome-scale metabolic model of Shewanella sediminis (strain HAW-EB3). It holds 28 reactions and 38 genes.
The model assigns no subsystems; reactions are grouped by the KEGG pathway of their KEGG reaction, so a group may be only a fragment of its pathway. Arrows are two-way because the pipeline did not curate directions.

1. CDP-diacylglycerol:L-serine 3-phosphatidyltransferase (MNXR58187_i), EC 2.7.8.8
   H(+) + CMP + 3-sn-phosphatidyl-L-serine ⇌ a CDP-diacylglycerol + L-serine  (intracellular)
   Genes: Ssed_2288 or Ssed_3495 or MetaCyc_GH7Q_2376_MONOMER or MetaCyc_GH7Q_3627_MONOMER
   KEGG R01800

2. CTP:phosphatidate cytidyltransferase (MNXR5890_i), EC 2.7.7.41
   H(+) + diphosphate(3-) + a CDP-diacylglycerol ⇌ H(+) + a 1,2-diacylglycerol-3-phosphate + CTP(3-)  (intracellular)
   Genes: Ssed_3156 or MetaCyc_GH7Q_3274_MONOMER
   KEGG R01799

3. acyl-CoA:1-acyl-sn-glycerol-3-phosphate 2-O-acyltransferase (MNXR7806_i), EC 2.3.1.51
   a 1,2-diacylglycerol-3-phosphate + CoA ⇌ 1-acyl-sn-glycerol 3-phosphate + acyl-CoA  (intracellular)
   Genes: Ssed_0619 or MetaCyc_GH7Q_641_MONOMER
   KEGG R02241

4. acyl-CoA:sn-glycerol-3-phosphate 1-O-acyltransferase (MNXR6027_i), EC 2.3.1.15
   CoA + 1-acyl-sn-glycerol 3-phosphate ⇌ acyl-CoA + sn-glycerol 3-phosphate(2-)  (intracellular)
   Genes: Ssed_0201 or Ssed_1077 or Ssed_2627 or MetaCyc_GH7Q_2725_MONOMER or MetaCyc_GH7Q_204_MONOMER
   KEGG R00851

5. sn-Glycero-3-phosphoethanolamine glycerophosphohydrolase (MNXR2803_i), EC 3.1.4.2, 3.1.4.46
   H2O + sn-glycero-3-phosphoethanolamine zwitterion ⇌ H(+) + ethanolamine + sn-glycerol 3-phosphate(2-)  (intracellular)
   Genes: Ssed_0785
   KEGG R01470

6. L-1-phosphatidylethanolamine:L-serine phosphatidyltransferase (MNXR57369_i), EC 2.7.8.29
   ethanolamine + 3-sn-phosphatidyl-L-serine ⇌ sn-glycero-3-phosphoethanolamine zwitterion + L-serine  (intracellular)
   Genes: Ssed_0788
   KEGG R07376

7. Phosphatidylethanolamine 2-acylhydrolase (MNXR56216_i), EC 3.1.1.4
   H2O + sn-glycero-3-phosphoethanolamine zwitterion ⇌ H(+) + fatty acid anion + 1-acyl-sn-glycero-3-phosphoethanolamine  (intracellular)
   Genes: Ssed_0681
   KEGG R02053

8. Phosphatidylcholine 1-acylhydrolase (MNXR56256_i), EC 3.1.1.32
   H(+) + 2-acylglycerophosphocholine + fatty acid anion ⇌ H(+) + a 1,2-diacyl-sn-glycero-3-phosphocholine + H2O  (intracellular)
   Genes: Ssed_0681 or MetaCyc_GH7Q_702_MONOMER
   KEGG R01314, R01316

9. Phosphatidylcholine 2-acylhydrolase (MNXR59236_i), EC 3.1.1.4
   H(+) + fatty acid anion + 1-acylglycerophosphocholine ⇌ H(+) + a 1,2-diacyl-sn-glycero-3-phosphocholine + H2O  (intracellular)
   Genes: Ssed_0681
   KEGG R01313, R01315

10. Phosphatidylserine 1-acylhydrolase (MNXR59587_i), EC 3.1.1.32
   H2O + 3-sn-phosphatidyl-L-serine ⇌ 2-acyl-sn-glycero-3-phosphoserine + fatty acid anion  (intracellular)
   Genes: Ssed_0681
   KEGG R04034

11. Phosphatidylethanolamine 1-acylhydrolase (MNXR56235_i), EC 3.1.1.32
   H2O + sn-glycero-3-phosphoethanolamine zwitterion ⇌ H(+) + fatty acid anion + 2-acyl-sn-glycero-3-phosphoethanolamine  (intracellular)
   Genes: Ssed_0681 or MetaCyc_GH7Q_702_MONOMER
   KEGG R02054

12. 1-Acyl-sn-glycero-3-phosphoethanolamine aldehydohydrolase (MNXR56242_i), EC 3.1.1.5
   H2O + 1-acyl-sn-glycero-3-phosphoethanolamine ⇌ H(+) + sn-glycero-3-phosphoethanolamine zwitterion + fatty acid anion  (intracellular)
   Genes: Ssed_0088
   KEGG R03416

13. L-2-Lysophosphatidylethanolamine aldehydohydrolase (MNXR5602_i), EC 3.1.1.5
   H2O + 2-acyl-sn-glycero-3-phosphoethanolamine ⇌ sn-glycero-3-phosphoethanolamine zwitterion + fatty acid anion  (intracellular)
   Genes: Ssed_0088
   KEGG R03417

14. R02744 (MNXR56382_i), EC 3.1.1.5
   H2O + 2-acylglycerophosphocholine ⇌ H(+) + L-alpha-glycerophosphocholine + fatty acid anion  (intracellular)
   Genes: Ssed_0088 or MetaCyc_GH7Q_91_MONOMER or MetaCyc_GH7Q_2400_MONOMER
   KEGG R02744, R02747

15. 1-Acyl-sn-glycero-3-phosphocholine acylhydrolase (MNXR54747_i), EC 3.1.1.4, 3.1.1.5
   H2O + 1-acylglycerophosphocholine ⇌ L-alpha-glycerophosphocholine + fatty acid anion  (intracellular)
   Genes: Ssed_0088
   KEGG R02746, R07291

16. sn-Glycero-3-phosphocholine glycerophosphohydrolase (MNXR2802_i), EC 3.1.4.2, 3.1.4.46
   H2O + L-alpha-glycerophosphocholine ⇌ H(+) + sn-glycerol 3-phosphate(2-) + choline  (intracellular)
   Genes: Ssed_0785
   KEGG R01030

17. sn-Glycerol-3-phosphate:NAD+ 2-oxidoreductase (MNXR2438_i), EC 1.1.1.261, 1.1.1.8, 1.1.1.94
   H(+) + NADH(2-) + glycerone phosphate ⇌ sn-glycerol 3-phosphate(2-) + NAD(+)  (intracellular)
   Genes: Ssed_4467
   KEGG R00842

18. sn-Glycerol-3-phosphate:NADP+ 2-oxidoreductase (MNXR2439_i), EC 1.1.1.261, 1.1.1.94
   H(+) + NADPH + glycerone phosphate ⇌ NADP(+) + sn-glycerol 3-phosphate(2-)  (intracellular)
   Genes: Ssed_4467 or MetaCyc_GH7Q_4618_MONOMER
   KEGG R00844

19. sn-Glycerol-3-phosphate:(acceptor) 2-oxidoreductase (MNXR55514_i), EC 1.1.5.3, 1.1.99.5
   H(+) + sn-glycerol 3-phosphate(2-) + FAD ⇌ H(+) + FADH2 + glycerone phosphate  (intracellular)
   Genes: Ssed_0595 or Ssed_0836
   KEGG R00848

20. Phosphatidylglycerophosphate phosphohydrolase (MNXR56093_i), EC 3.1.3.27
   H2O + 3-(3-sn-phosphatidyl)-sn-glycerol 1-phosphate ⇌ sn-glycerol 3-phosphate(2-) + phosphate  (intracellular)
   Genes: Ssed_1279 or Ssed_4154 or MetaCyc_GH7Q_1309_MONOMER
   KEGG R02029

21. CTP:sn-glycerol-3-phosphate cytidylyltransferase (MNXR2434_i), EC 2.7.7.39
   H(+) + diphosphate(3-) + CDP-glycerol(2-) ⇌ H(+) + CTP(3-) + sn-glycerol 3-phosphate(2-)  (intracellular)
   Genes: Ssed_2953 or MetaCyc_GH7Q_3072_MONOMER
   KEGG R00856

22. CTP:1,2-diacyl-sn-glycerol 3-phosphotransferase (MNXR61271_i), EC 2.7.1.174
   H(+) + a 1,2-diacylglycerol-3-phosphate + CDP ⇌ 1,2-diacyl-sn-glycerol + CTP(3-)  (intracellular)
   Genes: Ssed_2640
   KEGG R09944

23. ATP:1,2-diacylglycerol 3-phosphotransferase (MNXR1417_i), EC 2.7.1.107
   H(+) + a 1,2-diacylglycerol-3-phosphate + ADP ⇌ ATP + 1,2-diacyl-sn-glycerol  (intracellular)
   Genes: Ssed_2640 or MetaCyc_GH7Q_2738_MONOMER
   KEGG R02240

24. 1,2-diacyl-sn-glycerol 3-phosphate phosphohydrolase (MNXR4097_i), EC 3.1.3.4, 3.1.3.81
   1,2-diacyl-sn-glycerol + phosphate ⇌ a 1,2-diacylglycerol-3-phosphate + H2O  (intracellular)
   Genes: Ssed_2640
   KEGG R02239

25. CDP-diacylglycerol:sn-glycerol-3-phosphate 3-phosphatidyltransferase (MNXR1099_i), EC 2.7.8.5
   H(+) + CMP + 3-(3-sn-phosphatidyl)-sn-glycerol 1-phosphate ⇌ a CDP-diacylglycerol + sn-glycerol 3-phosphate(2-)  (intracellular)
   Genes: Ssed_1749 or Ssed_2453 or MetaCyc_GH7Q_2545_MONOMER
   KEGG R01801

26. CDP-diacylglycerol:phosphatidylglycerol 3-phosphatidyltransferase (MNXR59314_i), EC 2.7.8.-, 2.7.8.5
   H(+) + CMP + a cardiolipin ⇌ a CDP-diacylglycerol + sn-glycerol 3-phosphate(2-)  (intracellular)
   Genes: Ssed_2320 or MetaCyc_GH7Q_2408_MONOMER
   KEGG R02030

27. R07390 (MNXR56282_i), EC 2.7.8.-
   alditol + a cardiolipin ⇌ 2 sn-glycerol 3-phosphate(2-)  (intracellular)
   Genes: Ssed_2320 or MetaCyc_GH7Q_2408_MONOMER
   KEGG R07390

28. Phsophatidyl-L-serine carboxy-lyase (MNXR56304_i), EC 4.1.1.65
   H(+) + 3-sn-phosphatidyl-L-serine ⇌ CO(2) + sn-glycero-3-phosphoethanolamine zwitterion  (intracellular)
   Genes: Ssed_0788 or MetaCyc_GH7Q_809_MONOMER or MetaCyc_GH7Q_3166_MONOMER
   KEGG R02055